One subsystem of ST32111_grampos_2022gapclosed (jeremymchacon/comets_protocols), a genome-scale metabolic model of an organism or community that the file does not name: 39 reactions and 32 genes.
The model file names no subsystems; reactions are grouped by the subsystem or pathway that their identifiers have in BiGG, VMH, KEGG or MetaCyc, so a group may be only a fragment of its pathway.

- 4-Aminobutanoate [extracellular space] + H+ [extracellular space] <-> 4-Aminobutanoate [cytosol] + H+ [cytosol]. 4 aminobutyrate reversible transport in via proton symport, encoded by ST2785557448.
- Acetaldehyde [extracellular space] <-> Acetaldehyde [cytosol]. Acetaldehyde reversible transport, spontaneous (no gene).
- N-Acetylneuraminate [extracellular space] + H+ [extracellular space] -> N-Acetylneuraminate [cytosol] + H+ [cytosol]. N-acetylneuraminate proton symport, encoded by ST2785552732.
- 2-Oxoglutarate [cytosol] + H+ [cytosol] -> 2-Oxoglutarate [extracellular space] + H+ [extracellular space]. 2 oxoglutarate reversible transport via symport, encoded by ST2785553259.
- L-Arginine [extracellular space] + H+ [extracellular space] -> L-Arginine [cytosol] + H+ [cytosol]. L arganine reversible transport via proton symport, encoded by ST2785554483.
- L-Arginine [extracellular space] <-> L-Arginine [cytosol]. ARGtiDF, encoded by ST2785558610.
- Benzoate [extracellular space] <-> Benzoate [cytosol]. Benzoate transport (diffusion), spontaneous (no gene).
- ATP [cytosol] + 2 Calcium [cytosol] + H2O [cytosol] -> ADP [cytosol] + Phosphate [cytosol] + 2 Calcium [extracellular space] + H+ [extracellular space]. CAATPS, encoded by ST2785556807.
- 1,5-Diaminopentane [cytosol] + H+ [extracellular space] + L-Lysine [extracellular space] -> H+ [cytosol] + L-Lysine [cytosol] + 1,5-Diaminopentane [extracellular space]. Lysine/Cadaverine antiporter, no gene assigned.
- L-Lysine [extracellular space] <-> L-Lysine [cytosol]. LYStiDF, encoded by ST2785558610.
- CO2 [extracellular space] <-> CO2 [cytosol]. CO2 transporter via diffusion, spontaneous (no gene).
- Carbon monoxide [cytosol] <-> Carbon monoxide [extracellular space]. CO transporter via diffusion, no gene assigned.
- Deoxyadenosine [extracellular space] + H+ [extracellular space] -> Deoxyadenosine [cytosol] + H+ [cytosol]. Deoxyadenosine transport in via proton symport, encoded by ST2785558297.
- ATP [cytosol] + H2O [cytosol] + Deoxyribose [extracellular space] -> ADP [cytosol] + H+ [cytosol] + Phosphate [cytosol] + Deoxyribose [cytosol]. Deoxyribose transport via ABC system, encoded by G_ST2785553388 and ST2785553471 and ST2785555492.
- Ethanolamine [extracellular space] <-> Ethanolamine [cytosol]. Ethanolamine transport via diffusion  extracellular, no gene assigned.
- D-Glyceraldehyde [extracellular space] <-> D-Glyceraldehyde [cytosol]. Glyceraldehyde facilitated diffusion, encoded by G_ST2785553446 or ST2785559477.
- Glycerol [cytosol] <-> Glycerol [extracellular space]. Glycerol transport via channel, encoded by G_ST2785553446 or ST2785558369 or ST2785559477.
- Guanosine [extracellular space] + H+ [extracellular space] -> Guanosine [cytosol] + H+ [cytosol]. Guanosine transport in via proton symport, encoded by ST2785558297.
- Guanine [extracellular space] + H+ [extracellular space] -> Guanine [cytosol] + H+ [cytosol]. Guanine reversible transport via proton symport, encoded by G_ST2785554352 or ST2785556805.
- H2O [extracellular space] <-> H2O [cytosol]. H2O transport via diffusion, encoded by G_ST2785559477 (can also be spontaneous).
- Hydrogen sulfide [extracellular space] <-> Hydrogen sulfide [cytosol]. H2St, spontaneous (no gene).
- H+ [extracellular space] + Hypoxanthine [extracellular space] -> H+ [cytosol] + Hypoxanthine [cytosol]. Hypoxanthine reversible transport via proton symport, encoded by G_ST2785554352 or ST2785556805.
- H+ [extracellular space] + Potassium [extracellular space] -> H+ [cytosol] + Potassium [cytosol]. Potassium reversible transport  via proton symport, encoded by ST2785556860.
- ATP [cytosol] + H2O [cytosol] + Maltopentaose [extracellular space] -> ADP [cytosol] + H+ [cytosol] + Maltopentaose [cytosol] + Phosphate [cytosol]. Maltopentaose transport via ABC system, encoded by G_ST2785554768 and ST2785557804 and ST2785559092.
- ATP [cytosol] + H2O [cytosol] + Maltotetraose [extracellular space] -> ADP [cytosol] + H+ [cytosol] + Maltotetraose [cytosol] + Phosphate [cytosol]. Maltotetraose transport via ABC system (EC 3.6.3), encoded by (G_ST2785557803 and ST2785557804) or (G_ST2785554768 and ST2785557804 and ST2785559092).
- Sodium [cytosol] + H+ [extracellular space] -> H+ [cytosol] + Sodium [extracellular space]. Sodium proton antiporter  HNA is 11, encoded by G_ST2785553300 or ST2785553790 or ST2785555161.
- Ammonium [extracellular space] <-> Ammonium [cytosol]. Ammonia reversible transport, encoded by G_ST2785554801 (can also be spontaneous).
- NMN [extracellular space] -> NMN [cytosol]. NMN permease, encoded by ST2785558268.
- Nitric oxide [extracellular space] <-> Nitric oxide [cytosol]. NO transport (diffusion), no gene assigned.
- O2 [extracellular space] <-> O2 [cytosol]. O2 transport  diffusion, spontaneous (no gene).
- H+ [extracellular space] + Phosphate [extracellular space] <-> H+ [cytosol] + Phosphate [cytosol]. Phosphate reversible transport via symport, encoded by ST2785556668.
- H+ [extracellular space] + (R)-Pantothenate [extracellular space] <-> H+ [cytosol] + (R)-Pantothenate [cytosol]. Pantothenate reversible transport via proton symport, encoded by ST2785558208.
- H+ [extracellular space] + L-Proline [extracellular space] <-> H+ [cytosol] + L-Proline [cytosol]. L proline reversible transport via proton symport, encoded by G_ST2785553259 or ST2785557225.
- Pyridoxine [extracellular space] <-> Pyridoxine [cytosol]. Pyridoxine transport via diffusion, no gene assigned.
- H+ [extracellular space] + Succinate [extracellular space] <-> H+ [cytosol] + Succinate [cytosol]. Succinate transport via proton symport, encoded by ST2785553657.
- Urea [extracellular space] <-> Urea [cytosol]. Urea transport via facilitate diffusion, encoded by G_ST2785553446 or ST2785559477.
- H+ [extracellular space] + Xanthosine [extracellular space] <-> H+ [cytosol] + Xanthosine [cytosol]. Xanthosine transport in via proton symport, encoded by ST2785558297.
- Ornithine [extracellular space] <-> Ornithine [cytosol]. Ornithine transport via diffusion, encoded by ST2785558610.
- Ornithine [cytosol] + Putrescine [extracellular space] <-> Putrescine [cytosol] + Ornithine [extracellular space]. Putrescine/ornithine antiporter, encoded by ST2785552823.

Genes: ST2785557448, ST2785552732, ST2785553259, ST2785554483, ST2785558610, ST2785556807, ST2785558297, G_ST2785553388, ST2785553471, ST2785555492, G_ST2785553446, ST2785559477, ST2785558369, G_ST2785554352, ST2785556805, G_ST2785559477, ST2785556860, G_ST2785554768, ST2785557804, ST2785559092, G_ST2785557803, G_ST2785553300, ST2785553790, ST2785555161, G_ST2785554801, ST2785558268, ST2785556668, ST2785558208, G_ST2785553259, ST2785557225, ST2785552823, ST2785553657

Subsystem: Transport, extracellular